Heme synthesis in Enterococcus faecalis ERV116
Subsystem of AGORA2 Enterococcus faecalis ERV116, a genome-scale metabolic model of Enterococcus faecalis ERV116, version 2.01. It holds 7 reactions and 1 gene.

reaction | equation | compartment | EC | gene rule | PMID
FCLTc: Ferrochelatase, Cytosol | Fe2+ + Protoporphyrin -> 2 proton + Protoheme | cytosol | - | - | -
G1SAT: glutamate-1-semialdehyde aminotransferase | L-Glutamate 1-semialdehyde <-> 5-Amino-4-oxopentanoate | cytosol | 5.4.3.8 | - | -
PPBNGS: Porphobilinogen Synthase | 2 5-Amino-4-oxopentanoate -> 2 Water + proton + Porphobilinogen | cytosol | 4.2.1.24 | - | -
HMBS: Hydroxymethylbilane Synthase | Water + 4 Porphobilinogen -> Hydroxymethylbilane + 4 Ammonium | cytosol | 2.5.1.61, 4.3.1.8 | - | -
UPP3S: Uroporphyrinogen-Iii Synthase | Hydroxymethylbilane -> Water + Uroporphyrinogen III | cytosol | 4.2.1.75 | - | -
UPPDC1: Uroporphyrinogen Decarboxylase (Uroporphyrinogen Iii) | 4 proton + Uroporphyrinogen III -> 4 Carbon dioxide + Coproporphyrinogen III | cytosol | 4.1.1.37 | - | -
CPPPGO: Coproporphyrinogen Oxidase (O2 Required) | Coproporphyrinogen III + 2 proton + O2 -> 2 Carbon dioxide + 2 Water + Protoporphyrinogen IX | cytosol | 1.3.3.3 | HMPREF1329_RS17370 | -